Cardiolipin Biosynthesis CL(22:6(4Z,7Z,10Z,13Z,16Z,19Z)/16:1(9Z)/18:1(9Z)/16:0) (SMP0690211)

Organism: Rattus norvegicus
Category: Metabolite Pathway / Metabolic
Propagated by homology from SMP0237164

Description
Cardiolipin (CL) is an important component of the inner mitochondrial membrane where it constitutes about 20% of the total lipid composition. It is essential for the optimal function of numerous enzymes that are involved in mitochondrial energy metabolism (Wikipedia). Cardiolipin biosynthesis occurs mainly in the mitochondria, but there also exists an alternative synthesis route for CDP-diacylglycerol that takes place in the endoplasmic reticulum. This second route may supplement this pathway. All membrane-localized enzymes are coloured dark green in the image. First, dihydroxyacetone phosphate (or glycerone phosphate) from glycolysis is used by the cytosolic enzyme glycerol-3-phosphate dehydrogenase [NAD(+)] to synthesize sn-glycerol 3-phosphate. Second, the mitochondrial outer membrane enzyme glycerol-3-phosphate acyltransferase esterifies an acyl-group to the sn-1 position of sn-glycerol 3-phosphate to form 1-acyl-sn-glycerol 3-phosphate (lysophosphatidic acid or LPA). Third, the enzyme 1-acyl-sn-glycerol-3-phosphate acyltransferase converts LPA into phosphatidic acid (PA or 1,2-diacyl-sn-glycerol 3-phosphate) by esterifying an acyl-group to the sn-2 position of the glycerol backbone. PA is then transferred to the inner mitochondrial membrane to continue cardiolipin synthesis. Fourth, magnesium-dependent phosphatidate cytidylyltransferase catalyzes the conversion of PA into CDP-diacylglycerol. Fifth, CDP-diacylglycerol--glycerol-3-phosphate 3-phosphatidyltransferase synthesizes phosphatidylglycerophosphate (PGP). Sixth, phosphatidylglycerophosphatase and protein-tyrosine phosphatase dephosphorylates PGP to form phosphatidylglycerol (PG). Last, cardiolipin synthase catalyzes the synthesis of cardiolipin by transferring a phosphatidyl group from a second CDP-diacylglycerol to PG. It requires a divalent metal cation cofactor.

References
PMID 15057822, PMID 22673903, PMID 15489334, PMID 15632090